Pathway: Fatty acid biosynthesis - Klebsiella aerogenes EA1509E
KEGG pathway ear00061
Organism: Klebsiella aerogenes EA1509E (Prokaryotes > Bacteria > Enterobacteria > Klebsiella)
Derived from the reference map by orthology, which does not show that the pathway is active here.
Class: Metabolism > Lipid metabolism

Fatty acid biosynthesis, elongation (module M00083, complete in this genome)
1) Acetyl-[acyl-carrier protein] + Malonyl-[acyl-carrier protein] => Acetoacetyl-[acp]. Acetyl-[acyl-carrier protein] + Malonyl-[acyl-carrier protein] <=> Acetoacetyl-[acp] + CO2 + Acyl-carrier protein (R04355, EC 2.3.1.179, 2.3.1.41). Catalysed by 3-oxoacyl-[acyl-carrier-protein] synthase I: CCG28896, CCG32869; 3-oxoacyl-[acyl-carrier-protein] synthase II: CCG30646, CCG32866.
2) Acetoacetyl-[acp] <=> (3R)-3-Hydroxybutanoyl-[acyl-carrier protein]. (3R)-3-Hydroxybutanoyl-[acyl-carrier protein] + NADP+ <=> Acetoacetyl-[acp] + NADPH + H+ (R04533, EC 1.1.1.100). Catalysed by 3-oxoacyl-[acyl-carrier protein] reductase: CCG29935, CCG30648, CCG31232, CCG31452, CCG32867, CCG33520.
3) (3R)-3-Hydroxybutanoyl-[acyl-carrier protein] <=> But-2-enoyl-[acyl-carrier protein]. (3R)-3-Hydroxybutanoyl-[acyl-carrier protein] <=> But-2-enoyl-[acyl-carrier protein] + H2O (R04428, EC 4.2.1.59). Catalysed by 3-hydroxyacyl-[acyl-carrier protein] dehydratase / trans-2-decenoyl-[acyl-carrier protein] isomerase: CCG30893; 3-hydroxyacyl-[acyl-carrier-protein] dehydratase: CCG31640.
4) But-2-enoyl-[acyl-carrier protein] <=> Butyryl-[acp]. Butyryl-[acp] + NAD+ <=> But-2-enoyl-[acyl-carrier protein] + NADH + H+ (R04429, EC 1.3.1.9). Catalysed by enoyl-[acyl-carrier protein] reductase I: CCG29682. Alternatively: Butyryl-[acp] + NADP+ <=> But-2-enoyl-[acyl-carrier protein] + NADPH + H+ (R04430, EC 1.3.1.10). Catalysed by enoyl-[acyl-carrier protein] reductase I: CCG29682.
5) Butyryl-[acp] + Malonyl-[acyl-carrier protein] => 3-Oxohexanoyl-[acp]. Butyryl-[acp] + Malonyl-[acyl-carrier protein] <=> 3-Oxohexanoyl-[acp] + CO2 + Acyl-carrier protein (R04952, EC 2.3.1.179, 2.3.1.41). Catalysed by 3-oxoacyl-[acyl-carrier-protein] synthase I: CCG28896, CCG32869; 3-oxoacyl-[acyl-carrier-protein] synthase II: CCG30646, CCG32866.
6) 3-Oxohexanoyl-[acp] <=> (3R)-3-Hydroxyhexanoyl-[acyl-carrier protein]. (3R)-3-Hydroxyhexanoyl-[acyl-carrier protein] + NADP+ <=> 3-Oxohexanoyl-[acp] + NADPH + H+ (R04953, EC 1.1.1.100). Catalysed by 3-oxoacyl-[acyl-carrier protein] reductase: CCG29935, CCG30648, CCG31232, CCG31452, CCG32867, CCG33520.
7) (3R)-3-Hydroxyhexanoyl-[acyl-carrier protein] <=> trans-Hex-2-enoyl-[acp]. (3R)-3-Hydroxyhexanoyl-[acyl-carrier protein] <=> trans-Hex-2-enoyl-[acp] + H2O (R04954, EC 4.2.1.59). Catalysed by 3-hydroxyacyl-[acyl-carrier protein] dehydratase / trans-2-decenoyl-[acyl-carrier protein] isomerase: CCG30893; 3-hydroxyacyl-[acyl-carrier-protein] dehydratase: CCG31640.
8) trans-Hex-2-enoyl-[acp] <=> Hexanoyl-[acp]. Hexanoyl-[acp] + NAD+ <=> trans-Hex-2-enoyl-[acp] + NADH + H+ (R04955, EC 1.3.1.9). Catalysed by enoyl-[acyl-carrier protein] reductase I: CCG29682. Alternatively: Hexanoyl-[acp] + NADP+ <=> trans-Hex-2-enoyl-[acp] + NADPH + H+ (R04956, EC 1.3.1.10). Catalysed by enoyl-[acyl-carrier protein] reductase I: CCG29682.
9) Hexanoyl-[acp] + Malonyl-[acyl-carrier protein] => 3-Oxooctanoyl-[acp]. Hexanoyl-[acp] + Malonyl-[acyl-carrier protein] <=> 3-Oxooctanoyl-[acp] + CO2 + Acyl-carrier protein (R04957, EC 2.3.1.179, 2.3.1.41). Catalysed by 3-oxoacyl-[acyl-carrier-protein] synthase I: CCG28896, CCG32869; 3-oxoacyl-[acyl-carrier-protein] synthase II: CCG30646, CCG32866.
10) 3-Oxooctanoyl-[acp] <=> (3R)-3-Hydroxyoctanoyl-[acyl-carrier protein]. (3R)-3-Hydroxyoctanoyl-[acyl-carrier protein] + NADP+ <=> 3-Oxooctanoyl-[acp] + NADPH + H+ (R04536, EC 1.1.1.100). Catalysed by 3-oxoacyl-[acyl-carrier protein] reductase: CCG29935, CCG30648, CCG31232, CCG31452, CCG32867, CCG33520.
11) (3R)-3-Hydroxyoctanoyl-[acyl-carrier protein] <=> trans-Oct-2-enoyl-[acp]. (3R)-3-Hydroxyoctanoyl-[acyl-carrier protein] <=> trans-Oct-2-enoyl-[acp] + H2O (R04537, EC 4.2.1.59). Catalysed by 3-hydroxyacyl-[acyl-carrier protein] dehydratase / trans-2-decenoyl-[acyl-carrier protein] isomerase: CCG30893; 3-hydroxyacyl-[acyl-carrier-protein] dehydratase: CCG31640.
12) trans-Oct-2-enoyl-[acp] <=> Octanoyl-[acp]. Octanoyl-[acp] + NAD+ <=> trans-Oct-2-enoyl-[acp] + NADH + H+ (R04958, EC 1.3.1.9). Catalysed by enoyl-[acyl-carrier protein] reductase I: CCG29682. Alternatively: Octanoyl-[acp] + NADP+ <=> trans-Oct-2-enoyl-[acp] + NADPH + H+ (R04959, EC 1.3.1.10). Catalysed by enoyl-[acyl-carrier protein] reductase I: CCG29682.
13) Octanoyl-[acp] + Malonyl-[acyl-carrier protein] => 3-Oxodecanoyl-[acp]. Octanoyl-[acp] + Malonyl-[acyl-carrier protein] <=> 3-Oxodecanoyl-[acp] + CO2 + Acyl-carrier protein (R04960, EC 2.3.1.179, 2.3.1.41). Catalysed by 3-oxoacyl-[acyl-carrier-protein] synthase I: CCG28896, CCG32869; 3-oxoacyl-[acyl-carrier-protein] synthase II: CCG30646, CCG32866.
14) 3-Oxodecanoyl-[acp] <=> (3R)-3-Hydroxydecanoyl-[acyl-carrier protein]. (3R)-3-Hydroxydecanoyl-[acyl-carrier protein] + NADP+ <=> 3-Oxodecanoyl-[acp] + NADPH (R04534, EC 1.1.1.100). Catalysed by 3-oxoacyl-[acyl-carrier protein] reductase: CCG29935, CCG30648, CCG31232, CCG31452, CCG32867, CCG33520.
15) (3R)-3-Hydroxydecanoyl-[acyl-carrier protein] <=> trans-Dec-2-enoyl-[acp]. (3R)-3-Hydroxydecanoyl-[acyl-carrier protein] <=> trans-Dec-2-enoyl-[acp] + H2O (R04535, EC 4.2.1.59). Catalysed by 3-hydroxyacyl-[acyl-carrier protein] dehydratase / trans-2-decenoyl-[acyl-carrier protein] isomerase: CCG30893; 3-hydroxyacyl-[acyl-carrier-protein] dehydratase: CCG31640.
16) trans-Dec-2-enoyl-[acp] <=> Decanoyl-[acp]. Decanoyl-[acp] + NAD+ <=> trans-Dec-2-enoyl-[acp] + NADH + H+ (R04961, EC 1.3.1.9). Catalysed by enoyl-[acyl-carrier protein] reductase I: CCG29682. Alternatively: Decanoyl-[acp] + NADP+ <=> trans-Dec-2-enoyl-[acp] + NADPH + H+ (R04962, EC 1.3.1.10). Catalysed by enoyl-[acyl-carrier protein] reductase I: CCG29682.
17) Decanoyl-[acp] + Malonyl-[acyl-carrier protein] => 3-Oxododecanoyl-[acp]. Decanoyl-[acp] + Malonyl-[acyl-carrier protein] <=> 3-Oxododecanoyl-[acp] + CO2 + Acyl-carrier protein (R04963, EC 2.3.1.179, 2.3.1.41). Catalysed by 3-oxoacyl-[acyl-carrier-protein] synthase I: CCG28896, CCG32869; 3-oxoacyl-[acyl-carrier-protein] synthase II: CCG30646, CCG32866.
18) 3-Oxododecanoyl-[acp] <=> (3R)-3-Hydroxydodecanoyl-[acyl-carrier protein]. (3R)-3-Hydroxydodecanoyl-[acyl-carrier protein] + NADP+ <=> 3-Oxododecanoyl-[acp] + NADPH + H+ (R04964, EC 1.1.1.100). Catalysed by 3-oxoacyl-[acyl-carrier protein] reductase: CCG29935, CCG30648, CCG31232, CCG31452, CCG32867, CCG33520.
19) (3R)-3-Hydroxydodecanoyl-[acyl-carrier protein] <=> trans-Dodec-2-enoyl-[acp]. (3R)-3-Hydroxydodecanoyl-[acyl-carrier protein] <=> trans-Dodec-2-enoyl-[acp] + H2O (R04965, EC 4.2.1.59). Catalysed by 3-hydroxyacyl-[acyl-carrier protein] dehydratase / trans-2-decenoyl-[acyl-carrier protein] isomerase: CCG30893; 3-hydroxyacyl-[acyl-carrier-protein] dehydratase: CCG31640.
20) trans-Dodec-2-enoyl-[acp] <=> Dodecanoyl-[acyl-carrier protein]. Dodecanoyl-[acyl-carrier protein] + NAD+ <=> trans-Dodec-2-enoyl-[acp] + NADH + H+ (R04724, EC 1.3.1.9). Catalysed by enoyl-[acyl-carrier protein] reductase I: CCG29682. Alternatively: Dodecanoyl-[acyl-carrier protein] + NADP+ <=> trans-Dodec-2-enoyl-[acp] + NADPH + H+ (R04725, EC 1.3.1.10). Catalysed by enoyl-[acyl-carrier protein] reductase I: CCG29682.
21) Dodecanoyl-[acyl-carrier protein] + Malonyl-[acyl-carrier protein] => 3-Oxotetradecanoyl-[acp]. Dodecanoyl-[acyl-carrier protein] + Malonyl-[acyl-carrier protein] <=> 3-Oxotetradecanoyl-[acp] + CO2 + Acyl-carrier protein (R04726, EC 2.3.1.179, 2.3.1.41). Catalysed by 3-oxoacyl-[acyl-carrier-protein] synthase I: CCG28896, CCG32869; 3-oxoacyl-[acyl-carrier-protein] synthase II: CCG30646, CCG32866.
22) 3-Oxotetradecanoyl-[acp] <=> (3R)-3-Hydroxytetradecanoyl-[acyl-carrier protein]. (3R)-3-Hydroxytetradecanoyl-[acyl-carrier protein] + NADP+ <=> 3-Oxotetradecanoyl-[acp] + NADPH + H+ (R04566, EC 1.1.1.100). Catalysed by 3-oxoacyl-[acyl-carrier protein] reductase: CCG29935, CCG30648, CCG31232, CCG31452, CCG32867, CCG33520.
23) (3R)-3-Hydroxytetradecanoyl-[acyl-carrier protein] <=> trans-Tetradec-2-enoyl-[acp]. (3R)-3-Hydroxytetradecanoyl-[acyl-carrier protein] <=> trans-Tetradec-2-enoyl-[acp] + H2O (R04568, EC 4.2.1.59). Catalysed by 3-hydroxyacyl-[acyl-carrier protein] dehydratase / trans-2-decenoyl-[acyl-carrier protein] isomerase: CCG30893; 3-hydroxyacyl-[acyl-carrier-protein] dehydratase: CCG31640.
24) trans-Tetradec-2-enoyl-[acp] <=> Tetradecanoyl-[acp]. Tetradecanoyl-[acp] + NAD+ <=> trans-Tetradec-2-enoyl-[acp] + NADH + H+ (R04966, EC 1.3.1.9). Catalysed by enoyl-[acyl-carrier protein] reductase I: CCG29682. Alternatively: Tetradecanoyl-[acp] + NADP+ <=> trans-Tetradec-2-enoyl-[acp] + NADPH + H+ (R04967, EC 1.3.1.10). Catalysed by enoyl-[acyl-carrier protein] reductase I: CCG29682.
25) Tetradecanoyl-[acp] + Malonyl-[acyl-carrier protein] => 3-Oxohexadecanoyl-[acp]. Tetradecanoyl-[acp] + Malonyl-[acyl-carrier protein] <=> 3-Oxohexadecanoyl-[acp] + CO2 + Acyl-carrier protein (R04968, EC 2.3.1.179, 2.3.1.41). Catalysed by 3-oxoacyl-[acyl-carrier-protein] synthase I: CCG28896, CCG32869; 3-oxoacyl-[acyl-carrier-protein] synthase II: CCG30646, CCG32866.
26) 3-Oxohexadecanoyl-[acp] <=> (3R)-3-Hydroxypalmitoyl-[acyl-carrier protein]. (3R)-3-Hydroxypalmitoyl-[acyl-carrier protein] + NADP+ <=> 3-Oxohexadecanoyl-[acp] + NADPH + H+ (R04543, EC 1.1.1.100). Catalysed by 3-oxoacyl-[acyl-carrier protein] reductase: CCG29935, CCG30648, CCG31232, CCG31452, CCG32867, CCG33520.
27) (3R)-3-Hydroxypalmitoyl-[acyl-carrier protein] <=> trans-Hexadec-2-enoyl-[acp]. (3R)-3-Hydroxypalmitoyl-[acyl-carrier protein] <=> trans-Hexadec-2-enoyl-[acp] + H2O (R04544, EC 4.2.1.59). Catalysed by 3-hydroxyacyl-[acyl-carrier protein] dehydratase / trans-2-decenoyl-[acyl-carrier protein] isomerase: CCG30893; 3-hydroxyacyl-[acyl-carrier-protein] dehydratase: CCG31640.
28) trans-Hexadec-2-enoyl-[acp] <=> Hexadecanoyl-[acp]. Hexadecanoyl-[acp] + NAD+ <=> trans-Hexadec-2-enoyl-[acp] + NADH + H+ (R04969, EC 1.3.1.9). Catalysed by enoyl-[acyl-carrier protein] reductase I: CCG29682. Alternatively: Hexadecanoyl-[acp] + NADP+ <=> trans-Hexadec-2-enoyl-[acp] + NADPH + H+ (R04970, EC 1.3.1.10). Catalysed by enoyl-[acyl-carrier protein] reductase I: CCG29682.

Fatty acid biosynthesis, initiation (module M00082, complete in this genome)
1) Acetyl-CoA <=> Malonyl-CoA. ATP + Acetyl-CoA + HCO3- <=> ADP + Orthophosphate + Malonyl-CoA (R00742, EC 6.4.1.2). Catalysed by acetyl-CoA carboxylase, biotin carboxylase subunit: CCG33057; acetyl-CoA carboxylase carboxyl transferase subunit alpha: CCG31635; acetyl-CoA carboxylase carboxyl transferase subunit beta: CCG28903; acetyl-CoA carboxylase biotin carboxyl carrier protein: CCG33058.
2) Malonyl-CoA => Malonyl-[acyl-carrier protein]. Malonyl-CoA + Acyl-carrier protein <=> CoA + Malonyl-[acyl-carrier protein] (R01626, EC 2.3.1.39). Catalysed by [acyl-carrier-protein] S-malonyltransferase: CCG30649, CCG31440.
3) From the substrate of step 1: Acetyl-CoA => Acetyl-[acyl-carrier protein]. Reaction R01624. No gene is listed for this step.
4) Acetyl-[acyl-carrier protein] + Malonyl-[acyl-carrier protein] => Acetoacetyl-[acp]. Reaction R04355 (CCG28896, CCG32869, CCG30646, CCG32866), as in step 1 of module M00083.
* Alternative to steps 3-4: Acetyl-CoA + Malonyl-[acyl-carrier protein] => Acetoacetyl-[acp]. Acetyl-CoA + Malonyl-[acyl-carrier protein] <=> Acetoacetyl-[acp] + CoA + CO2 (R10707, EC 2.3.1.180). Catalysed by 3-oxoacyl-[acyl-carrier-protein] synthase III: CCG30650.

Further reactions
* Hexadecanoic acid => Palmitoyl-CoA. ATP + Hexadecanoic acid + CoA <=> AMP + Palmitoyl-CoA + Diphosphate (R01280, EC 6.2.1.3). Catalysed by long-chain-fatty-acid---CoA ligase: CCG29493.
* Acyl-[acyl-carrier protein] + Malonyl-[acyl-carrier protein] => 3-Oxoacyl-[acyl-carrier protein]. Acyl-[acyl-carrier protein] + Malonyl-[acyl-carrier protein] <=> 3-Oxoacyl-[acyl-carrier protein] + CO2 + Acyl-carrier protein (R02768, EC 2.3.1.179, 2.3.1.41). Catalysed by 3-oxoacyl-[acyl-carrier-protein] synthase I: CCG28896, CCG32869; 3-oxoacyl-[acyl-carrier-protein] synthase II: CCG30646, CCG32866.
* 3-Oxoacyl-[acyl-carrier protein] <=> (3R)-3-Hydroxyacyl-[acyl-carrier protein]. (3R)-3-Hydroxyacyl-[acyl-carrier protein] + NADP+ <=> 3-Oxoacyl-[acyl-carrier protein] + NADPH + H+ (R02767, EC 1.1.1.100). Catalysed by 3-oxoacyl-[acyl-carrier protein] reductase: CCG29935, CCG30648, CCG31232, CCG31452, CCG32867, CCG33520.
* (3R)-3-Hydroxyacyl-[acyl-carrier protein] <=> trans-2,3-Dehydroacyl-[acyl-carrier protein]. (3R)-3-Hydroxyacyl-[acyl-carrier protein] <=> trans-2,3-Dehydroacyl-[acyl-carrier protein] + H2O (R10208, EC 4.2.1.59). Catalysed by 3-hydroxyacyl-[acyl-carrier protein] dehydratase / trans-2-decenoyl-[acyl-carrier protein] isomerase: CCG30893; 3-hydroxyacyl-[acyl-carrier-protein] dehydratase: CCG31640.
* trans-2,3-Dehydroacyl-[acyl-carrier protein] <=> Acyl-[acyl-carrier protein]. Acyl-[acyl-carrier protein] + NAD+ <=> trans-2,3-Dehydroacyl-[acyl-carrier protein] + NADH + H+ (R01403, EC 1.3.1.9). Catalysed by enoyl-[acyl-carrier protein] reductase I: CCG29682.
* trans-2,3-Dehydroacyl-[acyl-carrier protein] <=> Acyl-[acyl-carrier protein]. Acyl-[acyl-carrier protein] + NADP+ <=> trans-2,3-Dehydroacyl-[acyl-carrier protein] + NADPH + H+ (R01404, EC 1.3.1.10). Catalysed by enoyl-[acyl-carrier protein] reductase I: CCG29682.
* Hexadecanoyl-[acp] + Malonyl-[acyl-carrier protein] => 3-Oxostearoyl-[acp]. Hexadecanoyl-[acp] + Malonyl-[acyl-carrier protein] <=> 3-Oxostearoyl-[acp] + Acyl-carrier protein + CO2 (R07762, EC 2.3.1.179, 2.3.1.41). Catalysed by 3-oxoacyl-[acyl-carrier-protein] synthase I: CCG28896, CCG32869; 3-oxoacyl-[acyl-carrier-protein] synthase II: CCG30646, CCG32866.
* 3-Oxostearoyl-[acp] <=> (3R)-3-Hydroxyoctadecanoyl-[acyl-carrier protein]. 3-Oxostearoyl-[acp] + NADPH + H+ <=> (3R)-3-Hydroxyoctadecanoyl-[acyl-carrier protein] + NADP+ (R07763, EC 1.1.1.100). Catalysed by 3-oxoacyl-[acyl-carrier protein] reductase: CCG29935, CCG30648, CCG31232, CCG31452, CCG32867, CCG33520.
* (3R)-3-Hydroxyoctadecanoyl-[acyl-carrier protein] <=> (2E)-Octadecenoyl-[acp]. (3R)-3-Hydroxyoctadecanoyl-[acyl-carrier protein] <=> (2E)-Octadecenoyl-[acp] + H2O (R07764, EC 2.3.1.-, 4.2.1.-). Catalysed by 3-hydroxyacyl-[acyl-carrier-protein] dehydratase: CCG31640.
* (2E)-Octadecenoyl-[acp] <=> Octadecanoyl-[acyl-carrier protein]. (2E)-Octadecenoyl-[acp] + NADH + H+ <=> Octadecanoyl-[acyl-carrier protein] + NAD+ (R07765, EC 1.3.1.9). Catalysed by enoyl-[acyl-carrier protein] reductase I: CCG29682.
* trans-Dec-2-enoyl-[acp] <=> cis-Dec-3-enoyl-[acp] (R07639, EC 5.3.3.14). Catalysed by 3-hydroxyacyl-[acyl-carrier protein] dehydratase / trans-2-decenoyl-[acyl-carrier protein] isomerase: CCG30893.
* Long-chain fatty acid => Long-chain acyl-CoA. ATP + Long-chain fatty acid + CoA <=> AMP + Diphosphate + Long-chain acyl-CoA (R00390, EC 6.2.1.3). Catalysed by long-chain-fatty-acid---CoA ligase: CCG29493.

Modules complete in this genome
* beta-Oxidation, acyl-CoA synthesis (M00086)
* Fatty acid biosynthesis, initiation (M00082)
* Fatty acid biosynthesis, elongation (M00083)
